Selenocompound metabolism in Chlamydia trachomatis serovar B (strain TZ1A828/OT)
Subsystem of Path2Models BMID000000140368, a genome-scale metabolic model of Chlamydia trachomatis serovar B (strain TZ1A828/OT). It holds 5 reactions and 3 genes.
The model assigns no subsystems; reactions are grouped by the KEGG pathway of their KEGG reaction, so a group may be only a fragment of its pathway. Arrows are two-way because the pipeline did not curate directions.

1. Hydrogen selenide:NADP+ oxidoreductase (MNXR15372_i), EC 1.8.1.2, 1.8.1.9
   2 H(+) + 3 H2O + 3 NADP(+) + hydrogen selenide <=> 5 H(+) + selenous acid + 3 NADPH  (intracellular)
   Genes: CTB_0981
   KEGG R03596

2. Selenomethionine:tRNAMet ligase (AMP-forming) (MNXR59708_i), EC 6.1.1.10
   diphosphate(3-) + AMP + Sem-tRNA(Met) <=> L-selenomethionine + ATP + tRNA(Met)  (intracellular)
   Genes: CTB_0321
   KEGG R04773

3. L-selenocysteine selenide-lyase (L-alanine-forming) (MNXR57189_i), EC 4.4.1.16
   H(+) + L-alanine zwitterion + an oxidized electron acceptor + hydrogen selenide <=> AH2 + L-selenocysteine zwitterion  (intracellular)
   Genes: CTB_6921
   KEGG R03599

4. Se-methyl-L-selenocysteine methaneselenol-lyase (deaminating; pyruvate-forming) (MNXR61123_i), EC 4.4.1.16
   H2O + Se-methyl-L-selenocysteine zwitterion <=> NH4(+) + pyruvate + methylselenol  (intracellular)
   Genes: CTB_6921
   KEGG R09366

5. methaneselenol:NADP+ oxidoreductase (MNXR61128_i), EC 1.8.1.9
   2 H2O + 2 NADP(+) + methylselenol <=> 2 H(+) + Methylselenic acid + 2 NADPH  (intracellular)
   Genes: CTB_0981
   KEGG R09372